1019.50 (emmamglass/PATHGENN): Sulfur metabolism
Organism: Capnocytophaga sputigena
3 reactions and 4 genes.
The model file names no subsystems; reactions are grouped by the subsystem or pathway that their identifiers have in BiGG, VMH, KEGG or MetaCyc, so a group may be only a fragment of its pathway.
Identifiers like cspu:CGC55_09945 are KEGG genes, often of other species, which seem to stand in for this genome's matching genes.

- 3-phosphoadenylylsulfate + trdrd <-> Adenosine 3-5-bisphosphate + H+ + Sulfite + trdox in the cytosol. Phosphoadenylyl-Sulfate Reductase (Thioredoxin) (EC 1.8.4.8), encoded by cspu:CGC55_09945 or lre:Lreu_0829.
- H2O + Homocysteine -> NH3 + H+ + 2-Oxobutyrate + H2S in the cytosol. L-Homocysteine Hydrogen-Sulfide-Lyase (Deaminating; 2-Oxobutanoate-Forming) (EC 4.4.1.2), encoded by cspu:CGC55_09095.
- H2O + 3-phosphoadenylylsulfate -> Phosphate + APS in the cytosol. 3'-Phospho-5'-Adenylyl Sulfate 3'-Phosphohydrolase (EC 3.1.3.7), encoded by cspu:CGC55_00370.